DatasetS2_GS_v3 (QCSB/FEM_GEM): Purine and Pyrimidine Biosynthesis
Organism: Geobacter sulfurreducens PCA
16 reactions and 14 genes.
The model file names no subsystems; reactions are grouped by the subsystem or pathway that their identifiers have in BiGG, VMH, KEGG or MetaCyc, so a group may be only a fragment of its pathway.

1. phosphoribosylaminoimidazolecarboxamide formyltransferase (AICART), EC 2.1.2.3
   10-Formyltetrahydrofolate + 5-Amino-1-(5-Phospho-D-ribosyl)imidazole-4-carboxamide <-> 5-Formamido-1-(5-phospho-D-ribosyl)imidazole-4-carboxamide + 5,6,7,8-Tetrahydrofolate  (cytosol)
   Genes: GSU0609

2. IMP cyclohydrolase (IMPC), EC 2.1.2.3, 3.5.4.10
   H2O + IMP <-> 5-Formamido-1-(5-phospho-D-ribosyl)imidazole-4-carboxamide  (cytosol)
   Genes: GSU0609

3. phosphoribosylglycinamide formyltransferase (GARFT), EC 2.1.2.2
   10-Formyltetrahydrofolate + N1-(5-Phospho-D-ribosyl)glycinamide <-> H+ + 5,6,7,8-Tetrahydrofolate + N2-Formyl-N1-(5-phospho-D-ribosyl)glycinamide  (cytosol)
   Genes: GSU1759

4. phosphoribosylformylglycinamidine synthase (PRFGS), EC 6.3.5.3
   H2O + ATP + N2-Formyl-N1-(5-phospho-D-ribosyl)glycinamide + L-Glutamine -> H+ + ADP + L-Glutamate + Phosphate + 2-(Formamido)-N1-(5-phospho-D-ribosyl)acetamidine  (cytosol)
   Genes: GSU1634 or GSU1635

5. phosphoribosylaminoimidazole synthetase (PRAIS), EC 6.3.3.1
   ATP + 2-(Formamido)-N1-(5-phospho-D-ribosyl)acetamidine -> 2 H+ + ADP + Phosphate + 5-amino-1-(5-phospho-D-ribosyl)imidazole  (cytosol)
   Genes: GSU1758

6. dihydroorotase (DHORTS), EC 3.5.2.3
   H2O + (S)-Dihydroorotate <-> H+ + N-Carbamoyl-L-aspartate  (cytosol)
   Genes: GSU1272

7. orotate phosphoribosyltransferase (ORPT), EC 2.4.2.10
   Diphosphate + Orotidine 5'-phosphate <-> Orotate + 5-Phospho-alpha-D-ribose 1-diphosphate  (cytosol)
   Genes: GSU1637

8. glutamine phosphoribosyldiphosphate amidotransferase (GLUPRT), EC 2.4.2.14
   H2O + L-Glutamine + 5-Phospho-alpha-D-ribose 1-diphosphate -> L-Glutamate + Diphosphate + 5-Phospho-beta-D-ribosylamine  (cytosol)
   Genes: GSU1636

9. yUMP synthetase (YUMPS)
   alpha-D-Ribose 5-phosphate + Uracil <-> H2O + Pseudouridine 5'-phosphate  (cytosol)

10. adenylosuccinate synthetase (ADSS), EC 6.3.4.4
   GTP + L-Aspartate + IMP -> 2 H+ + GDP + Phosphate + N6-(1,2-Dicarboxyethyl)-AMP  (cytosol)
   Genes: GSU3308

11. aspartate carbamoyltransferase (ASPCT), EC 2.1.3.2
   L-Aspartate + Carbamoyl phosphate -> H+ + Phosphate + N-Carbamoyl-L-aspartate  (cytosol)
   Genes: GSU1271

12. CTP synthase (glutamine) (CTPS2), EC 6.3.4.2
   H2O + ATP + UTP + L-Glutamine -> 2 H+ + ADP + L-Glutamate + Phosphate + CTP  (cytosol)
   Genes: GSU1895

13. IMP dehydrogenase (IMPD), EC 1.1.1.205
   H2O + NAD+ + IMP -> H+ + NADH + Xanthosine 5'-phosphate  (cytosol)
   Genes: GSU2195

14. GMP synthase (GMPS), EC 6.3.5.2
   ATP + Ammonium + Xanthosine 5'-phosphate -> 2 H+ + AMP + Diphosphate + GMP  (cytosol)

15. GMP synthase (glutamine-hydrolysing) (GMPS2), EC 6.3.5.2
   H2O + ATP + L-Glutamine + Xanthosine 5'-phosphate -> 2 H+ + L-Glutamate + AMP + Diphosphate + GMP  (cytosol)
   Genes: GSU2194

16. orotidine-5'-phosphate decarboxylase (OMPDC), EC 4.1.1.23
   H+ + Orotidine 5'-phosphate -> CO2 + UMP  (cytosol)
   Genes: GSU1461